One subsystem of bg11-EX_photon_e:95.61-wt_30Context_Model (extrevaro/e-merlin), a genome-scale metabolic model of an organism or community that the file does not name: 19 reactions and 22 genes.
The model file names no subsystems; reactions are grouped by the subsystem or pathway that their identifiers have in BiGG, VMH, KEGG or MetaCyc, so a group may be only a fragment of its pathway.

1. Arginyl-tRNA synthetase, EC 6.1.1.19
   ATP C10H12N5O13P3 + L-Arginine + TRNA(Arg) -> Diphosphate + AMP C10H12N5O7P + L-Arginyl-tRNA(Arg)  (cytosol)
   Genes: SGL_RS16720

2. Asparaginyl-tRNA synthetase, EC 6.1.1.22
   ATP C10H12N5O13P3 + L-Asparagine + TRNA Asn C10H17O10PR2 -> Diphosphate + AMP C10H12N5O7P + L-Asparaginyl-tRNA(Asn)  (cytosol)
   Genes: SGL_RS16775

3. Aspartyl-tRNA synthetase, EC 6.1.1.12, 6.1.1.23
   ATP C10H12N5O13P3 + L-Aspartate + TRNA(Asp) -> L-Aspartyl-tRNA(Asp) + Diphosphate + AMP C10H12N5O7P  (cytosol)
   Genes: SGL_RS08775

4. Alanyl-tRNA synthetase, EC 6.1.1.7
   ATP C10H12N5O13P3 + L-Alanine + TRNA(Ala) -> Diphosphate + AMP C10H12N5O7P + L-Alanyl-tRNA(Ala)  (cytosol)
   Genes: SGL_RS11990

5. Cysteinyl-tRNA synthetase, EC 6.1.1.15, 6.1.1.16
   ATP C10H12N5O13P3 + L-Cysteine + TRNA(Cys) -> Diphosphate + AMP C10H12N5O7P + L-Cysteinyl-tRNA(Cys)  (cytosol)
   Genes: SGL_RS11450

6. Glycyl-tRNA synthetase, EC 6.1.1.14
   ATP C10H12N5O13P3 + Glycine + TRNA(Gly) -> Diphosphate + AMP C10H12N5O7P + Glycyl-tRNA(Gly)  (cytosol)
   Genes: SGL_RS13565 and SGL_RS14290

7. Histidyl-tRNA synthetase, EC 6.1.1.21
   ATP C10H12N5O13P3 + L-Histidine + TRNA(His) -> Diphosphate + AMP C10H12N5O7P + L-Histidyl-tRNA(His)  (cytosol)
   Genes: SGL_RS13330

8. Isoleucyl-tRNA synthetase, EC 6.1.1.5
   ATP C10H12N5O13P3 + L-Isoleucine + TRNA(Ile) -> Diphosphate + AMP C10H12N5O7P + L-Isoleucyl-tRNA(Ile)  (cytosol)
   Genes: SGL_RS06865

9. Leucyl-tRNA synthetase, EC 6.1.1.4
   ATP C10H12N5O13P3 + L-Leucine + TRNA(Leu) -> Diphosphate + AMP C10H12N5O7P + L-Leucyl-tRNA(Leu)  (cytosol)
   Genes: SGL_RS05615

10. Lysyl-tRNA synthetase, EC 6.1.1.6
   ATP C10H12N5O13P3 + L-Lysine + TRNA(Lys) -> Diphosphate + AMP C10H12N5O7P + L-Lysine-tRNA (Lys)  (cytosol)
   Genes: SGL_RS06545

11. Methionyl-tRNA synthetase, EC 6.1.1.10
   ATP C10H12N5O13P3 + L-Methionine + TRNA(Met) -> Diphosphate + AMP C10H12N5O7P + L-Methionyl-tRNA (Met)  (cytosol)
   Genes: SGL_RS14365

12. Methionyl-tRNA formyltransferase, EC 2.1.2.9
   10-Formyltetrahydrofolate + L-Methionyl-tRNA (Met) -> H+ + 5,6,7,8-Tetrahydrofolate + N-Formylmethionyl-tRNA  (cytosol)
   Genes: SGL_RS13995

13. Seryl-tRNA synthetase, EC 6.1.1.11
   ATP C10H12N5O13P3 + L-Serine + TRNA(Ser) -> Diphosphate + AMP C10H12N5O7P + L-Seryl-tRNA(Ser)  (cytosol)
   Genes: SGL_RS05225

14. Threonyl-tRNA synthetase, EC 6.1.1.3
   ATP C10H12N5O13P3 + L-Threonine + TRNA(Thr) -> Diphosphate + AMP C10H12N5O7P + L-Threonyl-tRNA(Thr)  (cytosol)
   Genes: SGL_RS15335

15. Phenylalanyl-tRNA synthetase, EC 6.1.1.20
   ATP C10H12N5O13P3 + L-Phenylalanine + TRNA(Phe) <-> Diphosphate + AMP C10H12N5O7P + L-Phenylalanyl-tRNA(Phe)  (cytosol)
   Genes: SGL_RS11275 and SGL_RS14135

16. Tryptophanyl-tRNA synthetase, EC 6.1.1.2
   ATP C10H12N5O13P3 + L-Tryptophan + TRNA(Trp) -> Diphosphate + AMP C10H12N5O7P + L-Tryptophanyl-tRNA(Trp)  (cytosol)
   Genes: SGL_RS07690

17. Tyrosyl-tRNA synthetase, EC 6.1.1.1
   ATP C10H12N5O13P3 + L-Tyrosine + TRNA(Tyr) -> Diphosphate + AMP C10H12N5O7P + L-Tyrosyl-tRNA(Tyr)  (cytosol)
   Genes: SGL_RS04920 or SGL_RS04935

18. Valyl-tRNA synthetase, EC 6.1.1.9
   ATP C10H12N5O13P3 + L-Valine + TRNA(Val) -> Diphosphate + AMP C10H12N5O7P + L-Valyl-tRNA(Val)  (cytosol)
   Genes: SGL_RS16980

19. Prolyl-tRNA synthetase, EC 6.1.1.15
   ATP C10H12N5O13P3 + L-Proline + TRNA(Pro) -> Diphosphate + AMP C10H12N5O7P + L-Prolyl-tRNA(Pro)  (cytosol)
   Genes: SGL_RS09270

Genes: SGL_RS16720, SGL_RS16775, SGL_RS08775, SGL_RS11990, SGL_RS11450, SGL_RS13995, SGL_RS13565, SGL_RS14290, SGL_RS13330, SGL_RS06865, SGL_RS05615, SGL_RS06545, SGL_RS14365, SGL_RS05225, SGL_RS15335, SGL_RS11275, SGL_RS14135, SGL_RS07690, SGL_RS04920, SGL_RS04935, SGL_RS16980, SGL_RS09270

Subsystem: tRNA charging